Naphthalene degradation in Staphylococcus aureus subsp aureus NBRC 100910
Subsystem of AGORA2 Staphylococcus aureus subsp aureus NBRC 100910, a genome-scale metabolic model of Staphylococcus aureus subsp aureus NBRC 100910, version 2.01. It holds 3 reactions and 1 gene.

1. salicylate,NADH:oxygen oxidoreductase (HSNOOX), EC 1.14.13.1
   4-Hydroxymethylsalicylate + 2 H+ + NADH + O2 => 4-Hydroxymethylcatechol + CO2 + H2O + NAD+  (cytosol)
   Genes: SAUA01S_RS09180

2. salicylate,NADH:oxygen oxidoreductase (MCREAOOX), EC 1.14.13.1
   2 H+ + m-Cresotic acid + NADH + O2 => 4-Methylcatechol + CO2 + H2O + NAD+  (cytosol)
   Genes: SAUA01S_RS09180

3. salicylate,NADH:oxygen oxidoreductase (SNOOX), EC 1.14.13.1
   3-Methylsalicylate + 2 H+ + NADH + O2 => 3-Methylcatechol + CO2 + H2O + NAD+  (cytosol)
   Genes: SAUA01S_RS09180